Thiamine metabolism in Escherichia coli STEC 94C
Subsystem of AGORA2 Escherichia coli STEC 94C, a genome-scale metabolic model of Escherichia coli STEC 94C, version 2.01. It holds 14 reactions and 14 genes.

- 5-amino-1-(5-phospho-D-ribosyl)imidazole + H2O → 4-Amino-5-hydroxymethyl-2-methylpyrimidine + glycolaldehyde + 0.5 O2 + phosphate in the cytosol. 4-amino-5-hydroxymethyl-2-methylpyrimidine synthetase, encoded by BC19_RS23240.
- 4-Amino-5-hydroxymethyl-2-methylpyrimidine + ATP → 4-Amino-2-methyl-5-phosphomethylpyrimidine + ADP + H+ in the cytosol. hydroxymethylpyrimidine kinase (ATP) (EC 2.7.1.49), encoded by BC19_RS12090.
- 4-Amino-2-methyl-5-phosphomethylpyrimidine + ATP → 2-Methyl-4-amino-5-hydroxymethylpyrimidine diphosphate + ADP in the cytosol. phosphomethylpyrimidine kinase (EC 2.7.4.7), encoded by 754083.3.2397_18.peg.
- 2-Methyl-4-amino-5-hydroxymethylpyrimidine diphosphate + 4-Methyl-5-(2-phosphoethyl)-thiazole + H+ → Diphosphate + Thiamin monophosphate in the cytosol. thiamine-phosphate diphosphorylase (EC 2.5.1.3), encoded by BC19_RS23235.
- H2O + Thiamin monophosphate → phosphate + Thiamin in the cytosol. Thiamin Phosphatase (EC 3.1.3.1, 3.1.3.100, 3.1.3.2), no gene assigned.
- ATP + Thiamin → ADP + H+ + Thiamin monophosphate in the cytosol. thiamine kinase (EC 2.7.1.89), encoded by BC19_RS06385.
- ATP + Thiamin monophosphate → ADP + Thiamine diphosphate in the cytosol. thiamine-phosphate kinase (EC 2.7.4.16), encoded by BC19_RS02240.
- 2-Methyl-4-amino-5-hydroxymethylpyrimidine diphosphate + 4-Methyl-5-[2-(phosphonooxy)ethyl]-1,3-thiazole-2-carboxylate + 2 H+ ⇌ CO2 + Diphosphate + Thiamin monophosphate in the cytosol. Thiamine-phosphate diphosphorylase, encoded by 754083.3.4600_5.peg.
- 5-amino-1-(5-phospho-D-ribosyl)imidazole + H2O + NAD+ → 4-Amino-2-methyl-5-phosphomethylpyrimidine + 2 Formate + 3 H+ + NADH in the cytosol. 4-amino-2-methyl-5-phosphomethylpyrimidine synthetase, no gene assigned.
- 5-amino-1-(5-phospho-D-ribosyl)imidazole + S-Adenosyl-L-methionine → 4-Amino-2-methyl-5-phosphomethylpyrimidine + carbon monoxide + 5-Deoxyadenosine + Formate + 2 H+ + L-methionine in the cytosol. 4-amino-2-methyl-5-phosphomethylpyrimidine synthetase, encoded by 754083.3.4601_16.peg.
- 4-Methyl-5-(2-hydroxyethyl)-thiazole + ATP → 4-Methyl-5-(2-phosphoethyl)-thiazole + ADP + H+ in the cytosol. hydroxyethylthiazole kinase (EC 2.7.1.50), encoded by BC19_RS12095.
- Adenylyl-[ThiS protein] + S-sulfanylcysteine-[IscS protein] + NADPH ⇌ AMP + HS-[IscS protein] + NADP+ + Thiocarboxy-[ThiS protein] in the cytosol. tRNA uracil 4-sulfurtransferase, encoded by 754083.3.457_21.peg.
- 1-deoxy-D-xylulose 5-phosphate + Iminoglycine + Thiocarboxy-[ThiS protein] ⇌ 2-[(2R,5Z)-2-Carboxy-4-methylthiazol-5(2H)-ylidene]ethyl phosphate + 2 H2O + H+ + [ThiS protein] in the cytosol. Thiazole synthase, encoded by 754083.3.4597.peg.
- ATP + L-cysteine + 1-deoxy-D-xylulose 5-phosphate + L-tyrosine → 4-Hydroxy-benzyl alcohol + 4-Methyl-5-(2-phosphoethyl)-thiazole + L-alanine + AMP + CO2 + H2O + H+ + Diphosphate in the cytosol. thiazole phosphate synthesis, encoded by unknown gene and BC19_RS23225 and unknown gene and BC19_RS23220 and unknown gene and BC19_RS23230.

Genes: BC19_RS23240, 754083.3.4601_16.peg, 754083.3.4597.peg, BC19_RS12095, BC19_RS12090, 754083.3.2397_18.peg, 754083.3.457_21.peg, BC19_RS23225, BC19_RS23220, BC19_RS23230, BC19_RS06385, BC19_RS02240, BC19_RS23235, 754083.3.4600_5.peg